Novobiocin biosynthesis in Erwinia amylovora (strain ATCC 49946 / CCPPB 0273 / Ea273 / 27-3)
Subsystem of Path2Models BMID000000140646, a genome-scale metabolic model of Erwinia amylovora (strain ATCC 49946 / CCPPB 0273 / Ea273 / 27-3). It holds 2 reactions and 5 genes.
The model assigns no subsystems; reactions are grouped by the KEGG pathway of their KEGG reaction, so a group may be only a fragment of its pathway. Arrows are two-way because the pipeline did not curate directions.

reaction | equation | compartment | EC | gene rule | PMID
MNXR32524_i: L-tyrosine:2-oxoglutarate aminotransferase | 2-oxoglutarate + L-tyrosine zwitterion ⇌ 3-(4-hydroxyphenyl)pyruvate + L-glutamate | intracellular | 2.6.1.1, 2.6.1.5, 2.6.1.57, 2.6.1.9 | EAM_1356 or EAM_2143 or EAM_0298 | -
MNXR4402_i: Prephenate:NAD+ oxidoreductase(decarboxylating) | prephenate + NAD(+) ⇌ NADH(2-) + CO(2) + 3-(4-hydroxyphenyl)pyruvate | intracellular | 1.3.1.12, 1.3.1.43, 1.3.1.52 | EAM_2620 or MetaCyc_GJAV_2702_MONOMER | -

Genes: EAM_1356, EAM_2143, EAM_0298, EAM_2620, MetaCyc_GJAV_2702_MONOMER